Pathway: Sulfur relay system - Bifidobacterium longum NCC2705
KEGG pathway blo04122
Organism: Bifidobacterium longum NCC2705 (Prokaryotes > Bacteria > Actinomycetota > Bifidobacterium)
Projected from a reference pathway through KEGG orthologs, so not all of it need apply to this organism.
Class: Genetic Information Processing > Folding, sorting and degradation

[Genes]
- BL1377: possible pyridoxal-phosphate-dependent aminotransferase [K04487; EC 2.8.1.7]
- thiS (BL1055a): hypothetical protein [K03154]
